pentose phosphate pathway (oxidative branch) I in an organism or community that the file does not name
Subsystem of GCA_025147485.1 (dienerlab/2026_strain_course), a genome-scale metabolic model of an organism or community that the file does not name. It holds 6 reactions and 3 genes.

1. D-glucose-6-phosphate:NADP+ 1-oxidoreductase, EC 1.1.1.49
   NADP + D-glucose-6-phosphate <-> H+ + NADPH + 6-phospho-D-glucono-1-5-lactone  (cytosol)
   Genes: CP102263_1_2359

2. 6-Phospho-D-glucono-1,5-lactone lactonohydrolase, EC 3.1.1.31
   H2O + 6-phospho-D-glucono-1-5-lactone -> H+ + 6-Phospho-D-gluconate  (cytosol)
   Genes: CP102263_1_3582

3. 6-Phospho-D-gluconate:NADP+ 2-oxidoreductase (decarboxylating), EC 1.1.1.44
   NADP + 6-Phospho-D-gluconate -> CO2 + NADPH + D-Ribulose5-phosphate  (cytosol)
   Genes: CP102263_1_2358

4. rxn11040, EC 1.1.1.44
   NAD + 6-Phospho-D-gluconate -> CO2 + NADH + D-Ribulose5-phosphate  (cytosol)
   Genes: CP102263_1_2358

5. beta-D-Glucose-6-phosphate:NADP+ 1-oxoreductase, EC 1.1.1.49
   NADP + beta-D-Glucose 6-phosphate <-> H+ + NADPH + 6-phospho-D-glucono-1-5-lactone  (cytosol)
   Genes: CP102263_1_2359

6. D-glucose-6-phosphate:NADP+ 1-oxidoreductase, EC 1.1.1.49
   NADP + 6-O-phosphonato-alpha-D-glucopyranose <-> H+ + NADPH + 6-phospho-D-glucono-1-5-lactone  (cytosol)
   Genes: CP102263_1_2359

Genes: CP102263_1_2359, CP102263_1_2358, CP102263_1_3582